Drug metabolism in Helicobacter pylori CPY6081
Subsystem of AGORA2 Helicobacter pylori CPY6081, a genome-scale metabolic model of Helicobacter pylori CPY6081, version 2.01. It holds 4 reactions and 1 gene.
Reactions are grouped by the subsystem they have in other AGORA2 strains.

reaction | equation | compartment | EC | gene rule | PMID
Chloramphenicol Microbiota nitroreduction | Chloramphenicol + proton + Nicotinamide adenine dinucleotide phosphate - reduced <-> Water + Nicotinamide adenine dinucleotide phosphate + Nitrosochloramphenicol | cytoplasm | - | 992018.3.650.peg | -
Cytochrome Cbb3 oxidase (Ubiquinol), periplasmatic | 4 proton [cytoplasm] + 0.5 O2 [cytoplasm] + Ubiquinol-8 [cytoplasm] -> Water [cytoplasm] + 4 proton [periplasm] + Ubiquinone-8 [cytoplasm] | several | - | - | -
Clonazepam Microbiota nitroreduction | Clonazepam + 3 proton + 3 Nicotinamide adenine dinucleotide phosphate - reduced <-> 7-Aminoclonazepam + 2 Water + 3 Nicotinamide adenine dinucleotide phosphate | cytoplasm | - | 992018.3.650.peg | -
Nitrazepam Microbiota nitroreduction | 3 proton + 3 Nicotinamide adenine dinucleotide phosphate - reduced + Nitrazepam, Benzalin, Neozepam <-> 7-Amino Nitrozepam + 2 Water + 3 Nicotinamide adenine dinucleotide phosphate | cytoplasm | - | 992018.3.650.peg | -